Cardiolipin Biosynthesis CL(a-13:0/i-16:0/i-17:0/i-21:0) (SMP0046757, PW047663)

Organism: Homo sapiens
Category: Disease

Description
Cardiolipin (CL) is an important component of the inner mitochondrial membrane where it constitutes about 20% of the total lipid composition. It is essential for the optimal function of numerous enzymes that are involved in mitochondrial energy metabolism. (Wikipedia) Cardiolipin biosynthesis occurs mainly in the mitochondria, but there also exists an alternative synthesis route for CDP-diacylglycerol that takes place in the endoplasmic reticulum. This second route may supplement this pathway. All membrane-localized enzymes are coloured dark green in the image. First, dihydroxyacetone phosphate (or glycerone phosphate) from glycolysis is used by the cytosolic enzyme glycerol-3-phosphate dehydrogenase [NAD(+)] to synthesize sn-glycerol 3-phosphate. Second, the mitochondrial outer membrane enzyme glycerol-3-phosphate acyltransferase esterifies an acyl-group to the sn-1 position of sn-glycerol 3-phosphate to form 1-acyl-sn-glycerol 3-phosphate (lysophosphatidic acid or LPA). Third, the enzyme 1-acyl-sn-glycerol-3-phosphate acyltransferase converts LPA into phosphatidic acid (PA or 1,2-diacyl-sn-glycerol 3-phosphate) by esterifying an acyl-group to the sn-2 position of the glycerol backbone. PA is then transferred to the inner mitochondrial membrane to continue cardiolipin synthesis. Fourth, magnesium-dependent phosphatidate cytidylyltransferase catalyzes the conversion of PA into CDP-diacylglycerol. Fifth, CDP-diacylglycerol--glycerol-3-phosphate 3-phosphatidyltransferase synthesizes phosphatidylglycerophosphate (PGP). Sixth, phosphatidylglycerophosphatase and protein-tyrosine phosphatase dephosphorylates PGP to form phosphatidylglycerol (PG). Last, cardiolipin synthase catalyzes the synthesis of cardiolipin by transferring a phosphatidyl group from a second CDP-diacylglycerol to PG. It requires a divalent metal cation cofactor. Newly synthesized cardiolipins undergo remodeling, a process carried out by the enzyme tafazzin. A mutated tafazzin gene disrupts this post-synthetic remodeling and causes Barth syndrome (BTHS), an X-linked human disease (PMID: 16973164). BTHS patients seem to lack acyl specificity and consequently, many potential cardiolipin species can exist (PMID: 16226238).

Steps
1. NADH + Dihydroxyacetone phosphate + Hydrogen Ion => NAD + Glycerol 3-phosphate; catalyst: Glycerol-3-phosphate dehydrogenase [NAD(+)], cytoplasmic (GPD1)
2. Anteisotridecanoyl-CoA + Glycerol 3-phosphate => Coenzyme A + LPA(a-13:0/0:0); catalyst: Glycerol-3-phosphate acyltransferase 1, mitochondrial (GPAM)
3. Isohexadecanoyl-CoA + LPA(a-13:0/0:0) => Coenzyme A + PA(a-13:0/i-16:0); catalyst: 1-acyl-sn-glycerol-3-phosphate acyltransferase epsilon (AGPAT5)
4. Cytidine triphosphate + PA(a-13:0/i-16:0) => CDP-DG(a-13:0/i-16:0) + Pyrophosphate; catalyst: Phosphatidate cytidylyltransferase 2 (CDS2); EC 2.7.7.41
5. CDP-DG(a-13:0/i-16:0) + Glycerol 3-phosphate => Cytidine monophosphate + PGP(a-13:0/i-16:0); catalyst: CDP-diacylglycerol--glycerol-3-phosphate 3-phosphatidyltransferase, mitochondrial (PGS1); EC 2.7.8.5
6. Water + PGP(a-13:0/i-16:0) => Phosphate + PG(a-13:0/i-16:0); catalyst: Phosphatidylglycerophosphatase and protein-tyrosine phosphatase 1 (PTPMT1)
7. CDP-DG(i-17:0/i-21:0) + PG(a-13:0/i-16:0) => CL(a-13:0/i-16:0/i-17:0/i-21:0) + Cytidine monophosphate; catalyst: Cardiolipin synthase (CRLS1)

Linked pathways
Glycolysis via Dihydroxyacetone phosphate

Proteins
Phosphatidate cytidylyltransferase 2 (CDS2, O95674); Cardiolipin synthase (CRLS1, Q9UJA2); CDP-diacylglycerol--glycerol-3-phosphate 3-phosphatidyltransferase, mitochondrial (PGS1, Q32NB8); Glycerol-3-phosphate acyltransferase 1, mitochondrial (GPAM, Q9HCL2); Glycerol-3-phosphate dehydrogenase [NAD(+)], cytoplasmic (GPD1, P21695); Phosphatidylglycerophosphatase and protein-tyrosine phosphatase 1 (PTPMT1, Q8WUK0); 1-acyl-sn-glycerol-3-phosphate acyltransferase epsilon (AGPAT5, Q9NUQ2)

Metabolites
Anteisotridecanoyl-CoA; CDP-DG(a-13:0/i-16:0); CDP-DG(i-17:0/i-21:0); CL(a-13:0/i-16:0/i-17:0/i-21:0); Coenzyme A; Cytidine monophosphate; Cytidine triphosphate; Dihydroxyacetone phosphate; Glycerol 3-phosphate; Hydrogen Ion; Isohexadecanoyl-CoA; LPA(a-13:0/0:0); NAD; NADH; PA(a-13:0/i-16:0); PG(a-13:0/i-16:0); PGP(a-13:0/i-16:0); Phosphate; Pyrophosphate; Water

References
PMID 16678169, PMID 21173190, PMID 22409430, PMID 18238778, PMID 16460752, PMID 24549054, PMID 7772607, PMID 14702039, PMID 17974005